One subsystem of Shigella_flexneri_2a_str._2457T_SEED_model (yw595/SEED), a genome-scale metabolic model of Shigella flexneri 2a str. 2457T: 5 reactions and 6 genes.

- NAD + L-Malate => NADH + CO2 + Pyruvate in the cytosol. (S)-Malate:NADP+ oxidoreductase(oxaloacetate-decarboxylating) (EC 1.1.1.39), encoded by peg.1653.
- ATP + Pyruvate <=> ADP + Phosphoenolpyruvate in the cytosol. ATP:pyruvate O2-phosphotransferase (EC 2.7.1.40), encoded by (peg.1619) or (peg.1694).
- H2O + ATP + Pyruvate => Phosphate + AMP + Phosphoenolpyruvate + H+ in the cytosol. ATP:pyruvate,water phosphotransferase (EC 2.7.9.2), encoded by peg.1460.
- NADP + L-Malate => NADPH + CO2 + Pyruvate in the cytosol. (S)-Malate:NADP+ oxidoreductase(oxaloacetate-decarboxylating) (EC 1.1.1.39), encoded by peg.2272.
- ATP + Oxaloacetate + H+ => ADP + CO2 + Phosphoenolpyruvate in the cytosol. ATP:oxaloacetate carboxy-lyase (transphosphorylating) (EC 4.1.1.49), encoded by peg.3743.

Genes: peg.1653, peg.2272, peg.1619, peg.1694, peg.3743, peg.1460

Subsystem: Pyruvate metabolism I: anaplerotic reactions, PEP